638_or_mb1_mdr_rdr_dp_mb2_lib_bz_fix (emmaatlls/git_repository_emma): Aromatic Compound degradation
Organism: an organism or community that the file does not name
4 reactions and 3 genes.
The model file names no subsystems; reactions are grouped by the subsystem or pathway that their identifiers have in BiGG, VMH, KEGG or MetaCyc, so a group may be only a fragment of its pathway.

reaction | equation | compartment | EC | gene rule | PMID
BZDH: Benzaldehyde dehydrogenase | Benzaldehyde + H2O + NAD+ <=> Benzoate + 2 H+ + NADH | cytosol | 1.2.1.28, 1.2.1.29 | PIEJJB_03508 | -
BZSS: Benzylsuccinate synthase | Fumarate + Toluene <=> Benzylsuccinate | cytosol | 4.1.99.11 | PIEJJB_02861 | -
HMPSCD: 2-[hydroxy(phenyl)methyl]-succinyl-CoA dehydrogenase | (Hydroxymethylphenyl)succinyl-CoA + NAD+ <=> H+ + NADH + O-Succinylbenzoyl-CoA | cytosol | - | PIEJJB_02104 | -
VNDH_2: 4-hydroxybenzaldehyde dehydrogenase | 4-Hydroxybenzaldehyde + H2O + NAD+ <=> 4-Hydroxybenzoate + 2 H+ + NADH | cytosol | 1.2.1.28, 1.2.1.64 | PIEJJB_03508 | -